Xylan Metabolism in an organism or community that the file does not name
Subsystem of SRR9222150.asm1 (Gibbons-Lab/2021_microbiome_course_data), a genome-scale metabolic model of an organism or community that the file does not name. It holds 4 reactions and 2 genes.
The model file names no subsystems; reactions are grouped by the subsystem or pathway that their identifiers have in BiGG, VMH, KEGG or MetaCyc, so a group may be only a fragment of its pathway.

1. Alpha-glucuronidase, de-branching xylan
   H2O + Xylan (4 backbone units, 1 glcur side chain) <=> D-Glucuronate + Xylotetraose  (cytosol)

2. Exo-xylosidase
   3 H2O + Xylotetraose <=> 4 D-Xylose  (cytosol)
   Genes: k141_114_23 or k141_134_17

3. Exo-xylosidase
   2 H2O + Xylotriose <=> 3 D-Xylose  (cytosol)
   Genes: k141_114_23 or k141_134_17

4. Exo-xylosidase
   H2O + Xylobiose <=> 2 D-Xylose  (cytosol)
   Genes: k141_114_23 or k141_134_17